Inositol phosphate metabolism in Brachyspira aalborgi
Subsystem of 29522.32 (emmamglass/ProbioticsAndWomensHealth), a genome-scale metabolic model of Brachyspira aalborgi. It holds 8 reactions and 9 genes.
The model file names no subsystems; reactions are grouped by the subsystem or pathway that their identifiers have in BiGG, VMH, KEGG or MetaCyc, so a group may be only a fragment of its pathway.
Gene identifiers with a prefix, such as puf:UFO1_3150, appear to be sequence matches in KEGG and can belong to other species.

1. D-Chiro-Inositol:Nad+ Oxidoreductase (rxn16798_c), EC 1.1.1.18, 1.1.1.369
   (+)-chiro-inositol + NAD <=> (2R,3R,4S,5S,6R)-2,3,4,5,6-pentahydroxycyclohexanone + NADH + H+  (cytosol)
   Genes: puf:UFO1_3150 or ctet:BN906_00537 or arf:AR1Y2_1010

2. ATP:5-dehydro-2-deoxy-D-gluconate 6-phosphotransferase (rxn03023_c), EC 2.7.1.92
   5-Dehydro-2-deoxy-D-gluconate + ATP <=> DKHP + ADP + H+  (cytosol)
   Genes: tphg:FUT81_04225

3. 5-Deoxy-Glucuranate Isomerase (rxn12146_c), EC 5.3.1.-
   5-Deoxy glucuronic acid <=> DKH  (cytosol)
   Genes: cpe:CPE0088

4. 3D-(3,5/4)-Trihydroxycyclohexane-1,2-Dione Acylhydrolase (Decyclizing) (rxn12147_c), EC 3.7.1.-, 3.7.1.22
   H+ + 5-Deoxy glucuronic acid => H2O + DKDI  (cytosol)
   Genes: cpat:CLPA_c10940

5. 1D-myo-Inositol 1-phosphate phosphohydrolase (rxn30897_c), EC 3.1.3.25
   Inositol 1-phosphate + H2O => Phosphate + L-Inositol  (cytosol)
   Genes: bhp:BHAMNSH16_01575

6. 1D-myo-Inositol 4-phosphate phosphohydrolase (rxn28169_c), EC 3.1.3.25
   Inositol 4-phosphate + H2O => Phosphate + L-Inositol  (cytosol)
   Genes: bhp:BHAMNSH16_01575

7. Scyllo-Inositol:Nad+ Oxidoreductase (rxn16800_c), EC 1.1.1.-, 1.1.1.370
   scyllo-Inositol + NAD <=> NADH + H+ + 2-Inosose  (cytosol)
   Genes: apak:AP3564_07140

8. 2,4,6/3,5-Pentahydroxycyclohexanone hydro-lyase (rxn02007_c), EC 4.2.1.44
   2-Inosose => DKDI + H2O  (cytosol)
   Genes: mas:Mahau_2739

Genes: puf:UFO1_3150, ctet:BN906_00537, arf:AR1Y2_1010, tphg:FUT81_04225, mas:Mahau_2739, cpe:CPE0088, cpat:CLPA_c10940, bhp:BHAMNSH16_01575, apak:AP3564_07140